nitrate reduction VI (assimilatory) in an organism or community that the file does not name
Subsystem of ViNE_precursor (diCenzo-GC/ViNE_Reconstruction), a genome-scale metabolic model of an organism or community that the file does not name. It holds 14 reactions and 28 genes.

1. ferredoxin—nitrate reductase (Leave_1.7.7.2-RXN_C)
   2 Leave_PROTON + Leave_NITRATE + 2 Leave_Reduced-ferredoxins => Leave_WATER + Leave_NITRITE + 2 Leave_Oxidized-ferredoxins  (C)
   Genes: Leave_MtrunA17Chr3g0115131 or Leave_MtrunA17Chr5g0424491 or Leave_MtrunA17Chr3g0115151

2. ferredoxin—nitrite reductase (Leave_FERREDOXIN--NITRITE-REDUCTASE-RXN_H)
   7 Leave_PROTON + Leave_NITRITE + 6 Leave_Reduced-ferredoxins => 2 Leave_WATER + 6 Leave_Oxidized-ferredoxins + Leave_AMMONIA  (H)
   Genes: Leave_MtrunA17Chr4g0044831

3. ferredoxin—nitrate reductase (Root_1.7.7.2-RXN_C)
   2 Root_PROTON + Root_NITRATE + 2 Root_Reduced-ferredoxins => Root_WATER + Root_NITRITE + 2 Root_Oxidized-ferredoxins  (C)
   Genes: Root_MtrunA17Chr3g0115131 or Root_MtrunA17Chr5g0424491 or Root_MtrunA17Chr3g0115151

4. ferredoxin—nitrite reductase (Root_FERREDOXIN--NITRITE-REDUCTASE-RXN_H)
   7 Root_PROTON + Root_NITRITE + 6 Root_Reduced-ferredoxins => 2 Root_WATER + 6 Root_Oxidized-ferredoxins + Root_AMMONIA  (H)
   Genes: Root_MtrunA17Chr4g0044831

5. ferredoxin—nitrate reductase (NoduleI_1.7.7.2-RXN_C)
   2 NoduleI_PROTON + NoduleI_NITRATE + 2 NoduleI_Reduced-ferredoxins => NoduleI_WATER + NoduleI_NITRITE + 2 NoduleI_Oxidized-ferredoxins  (C)
   Genes: NoduleI_MtrunA17Chr3g0115131 or NoduleI_MtrunA17Chr5g0424491 or NoduleI_MtrunA17Chr3g0115151

6. ferredoxin—nitrite reductase (NoduleI_FERREDOXIN--NITRITE-REDUCTASE-RXN_H)
   7 NoduleI_PROTON + NoduleI_NITRITE + 6 NoduleI_Reduced-ferredoxins => 2 NoduleI_WATER + 6 NoduleI_Oxidized-ferredoxins + NoduleI_AMMONIA  (H)
   Genes: NoduleI_MtrunA17Chr4g0044831

7. ferredoxin—nitrate reductase (NoduleIId_1.7.7.2-RXN_C)
   2 NoduleIId_PROTON + NoduleIId_NITRATE + 2 NoduleIId_Reduced-ferredoxins => NoduleIId_WATER + NoduleIId_NITRITE + 2 NoduleIId_Oxidized-ferredoxins  (C)
   Genes: NoduleIId_MtrunA17Chr3g0115131 or NoduleIId_MtrunA17Chr5g0424491 or NoduleIId_MtrunA17Chr3g0115151

8. ferredoxin—nitrite reductase (NoduleIId_FERREDOXIN--NITRITE-REDUCTASE-RXN_H)
   7 NoduleIId_PROTON + NoduleIId_NITRITE + 6 NoduleIId_Reduced-ferredoxins => 2 NoduleIId_WATER + 6 NoduleIId_Oxidized-ferredoxins + NoduleIId_AMMONIA  (H)
   Genes: NoduleIId_MtrunA17Chr4g0044831

9. ferredoxin—nitrate reductase (NoduleIIp_1.7.7.2-RXN_C)
   2 NoduleIIp_PROTON + NoduleIIp_NITRATE + 2 NoduleIIp_Reduced-ferredoxins => NoduleIIp_WATER + NoduleIIp_NITRITE + 2 NoduleIIp_Oxidized-ferredoxins  (C)
   Genes: NoduleIIp_MtrunA17Chr3g0115131 or NoduleIIp_MtrunA17Chr5g0424491 or NoduleIIp_MtrunA17Chr3g0115151

10. ferredoxin—nitrite reductase (NoduleIIp_FERREDOXIN--NITRITE-REDUCTASE-RXN_H)
   7 NoduleIIp_PROTON + NoduleIIp_NITRITE + 6 NoduleIIp_Reduced-ferredoxins => 2 NoduleIIp_WATER + 6 NoduleIIp_Oxidized-ferredoxins + NoduleIIp_AMMONIA  (H)
   Genes: NoduleIIp_MtrunA17Chr4g0044831

11. ferredoxin—nitrate reductase (NoduleIZ_1.7.7.2-RXN_C)
   2 NoduleIZ_PROTON + NoduleIZ_NITRATE + 2 NoduleIZ_Reduced-ferredoxins => NoduleIZ_WATER + NoduleIZ_NITRITE + 2 NoduleIZ_Oxidized-ferredoxins  (C)
   Genes: NoduleIZ_MtrunA17Chr3g0115131 or NoduleIZ_MtrunA17Chr5g0424491 or NoduleIZ_MtrunA17Chr3g0115151

12. ferredoxin—nitrite reductase (NoduleIZ_FERREDOXIN--NITRITE-REDUCTASE-RXN_H)
   7 NoduleIZ_PROTON + NoduleIZ_NITRITE + 6 NoduleIZ_Reduced-ferredoxins => 2 NoduleIZ_WATER + 6 NoduleIZ_Oxidized-ferredoxins + NoduleIZ_AMMONIA  (H)
   Genes: NoduleIZ_MtrunA17Chr4g0044831

13. ferredoxin—nitrate reductase (NoduleIII_1.7.7.2-RXN_C)
   2 NoduleIII_PROTON + NoduleIII_NITRATE + 2 NoduleIII_Reduced-ferredoxins => NoduleIII_WATER + NoduleIII_NITRITE + 2 NoduleIII_Oxidized-ferredoxins  (C)
   Genes: NoduleIII_MtrunA17Chr3g0115131 or NoduleIII_MtrunA17Chr5g0424491 or NoduleIII_MtrunA17Chr3g0115151

14. ferredoxin—nitrite reductase (NoduleIII_FERREDOXIN--NITRITE-REDUCTASE-RXN_H)
   7 NoduleIII_PROTON + NoduleIII_NITRITE + 6 NoduleIII_Reduced-ferredoxins => 2 NoduleIII_WATER + 6 NoduleIII_Oxidized-ferredoxins + NoduleIII_AMMONIA  (H)
   Genes: NoduleIII_MtrunA17Chr4g0044831